Serinicoccus-marinus (paromita98/RECONSTRUCTION-OF-GENOME-SCALE-METABOLIC-MODEL): UDP-alpha-D-glucose biosynthesis I
Organism: Serinicoccus marinus
5 reactions and 2 genes.

- Glucose-1-phosphate <-> D-glucose-6-phosphate in the cytosol. alpha-D-Glucose 1-phosphate 1,6-phosphomutase (EC 5.4.2.2, 2.7.5.1), encoded by NZ_CP043808_1_2279645_2281066 or NZ_CP043808_1_888447_889832. KEGG R08639; MetaNetX MNXR102548.
- Ribose 1-phosphate <-> ribose-5-phosphate in the cytosol. D-Ribose 1,5-phosphomutase (EC 5.4.2.2, 2.7.5.1), encoded by NZ_CP043808_1_2279645_2281066 or NZ_CP043808_1_888447_889832. MetaNetX MNXR106810.
- alpha-D-Hexose 1-phosphate <-> alpha-D-Hexose 6-phosphate in the cytosol. alpha-D-Hexose 1-phosphate 1,6-phosphomutase (EC 5.4.2.2, 2.7.5.1), encoded by NZ_CP043808_1_2279645_2281066 or NZ_CP043808_1_888447_889832. KEGG R03319; MetaNetX MNXR108091.
- Glucose-1-phosphate <-> beta-D-Glucose 6-phosphate in the cytosol. alpha-D-glucose 1,6-phosphomutase (EC 5.4.2.2, 2.7.5.1), encoded by NZ_CP043808_1_2279645_2281066 or NZ_CP043808_1_888447_889832.
- Ribose 1-phosphate <-> alpha-D-Ribose 5-phosphate in the cytosol. D-Ribose 1,5-phosphomutase (EC 5.4.2.2, 2.7.5.1), encoded by NZ_CP043808_1_2279645_2281066 or NZ_CP043808_1_888447_889832.